One subsystem of AGORA2 Coprococcus nov ERR2221394, a genome-scale metabolic model of Coprococcus nov ERR2221394, version 2.01: 148 reactions and 18 genes (part 1 of 2).

reaction | equation | compartment | EC | gene rule | PMID
14-methyl-hexa-decanoyl-ACP[acyl-carrier-protein] transferase | 14-methyl-hexa-decanoyl-ACP + CoA <-> acyl carrier protein + fa12coa,Anteiso-C17:0 CoA Anteisoheptadecanoyl-CoA | cytosol | 2.3.1.180 | ERR2221394.contigs.RAST.CDS.2120 | -
2-methylbutanoyl-CoA[acyl-carrier-protein] transferase | 2-methylbutanoyl-CoA(4-) + acyl carrier protein <-> 2-methylbutanoyl-ACP,2-methylbutyryl-ACP + CoA | cytosol | 2.3.1.180 | ERR2221394.contigs.RAST.CDS.2120 | -
12-methyl-tetra-decanoyl-ACP[acyl-carrier-protein] transferase | 12-methyl-tetra-decanoyl-ACP + CoA <-> acyl carrier protein + fa4coa,Anteiso-C15:0 CoA Anteisopentadecanoyl-CoA | cytosol | 2.3.1.180 | ERR2221394.contigs.RAST.CDS.2120 | -
2-methylpropionyl-CoA[acyl-carrier-protein] transferase | acyl carrier protein + isobutyryl-CoA(4-) <-> 2-methylpropionyl-ACP,isobutyryl-ACP + CoA | cytosol | 2.3.1.180 | ERR2221394.contigs.RAST.CDS.2120 | -
14-methyl-pentadecanoyl-ACP[acyl-carrier-protein] transferase | 14-methyl-pentadecanoyl-ACP + CoA <-> acyl carrier protein + fa6coa,Iso-C16:0 CoA Isohexadecanoyl-CoA | cytosol | 2.3.1.180 | ERR2221394.contigs.RAST.CDS.2120 | -
15-methyl-hexa-decanoyl-ACP[acyl-carrier-protein] transferase | 15-methyl-hexa-decanoyl-ACP + CoA <-> acyl carrier protein + fa11coa, Iso-C17:0 CoA Isoheptadecanoyl-CoA | cytosol | 2.3.1.180 | ERR2221394.contigs.RAST.CDS.2120 | -
13-methyl-tetra-decanoyl-ACP[acyl-carrier-protein] transferase | 13-methyl-tetra-decanoyl-ACP + CoA <-> acyl carrier protein + fa3coa,Iso-C15:0 CoA Isopentadecanoyl-CoA | cytosol | 2.3.1.180 | ERR2221394.contigs.RAST.CDS.2120 | -
12-methyl-tridecanoyl-ACP[acyl-carrier-protein] transferase | 12-methyl-tridecanoyl-ACP + CoA <-> acyl carrier protein + fa1coa,Iso-C14:0 CoA Isotetradecanoyl-CoA | cytosol | 2.3.1.180 | ERR2221394.contigs.RAST.CDS.2120 | -
3-methylbutanoyl-CoA[acyl-carrier-protein] transferase | acyl carrier protein + Isovaleryl-CoA <-> 3-methylbutanoyl-ACP,isovaleryl-ACP + CoA | cytosol | 2.3.1.180 | ERR2221394.contigs.RAST.CDS.2120 | -
hexadecanoyl-ACP[acyl-carrier-protein] transferase | CoA + Palmitoyl-ACP (n-C16:0ACP) <-> acyl carrier protein + Palmitoyl-CoA (n-C16:0CoA) | cytosol | 2.3.1.180 | ERR2221394.contigs.RAST.CDS.2120 | -
stearyl-ACP[acyl-carrier-protein] transferase | CoA + Octadecanoyl-ACP (n-C18:0ACP) <-> acyl carrier protein + Stearoyl-CoA (n-C18:0CoA) | cytosol | 2.3.1.180 | ERR2221394.contigs.RAST.CDS.2120 | -
tetradecanoyl-ACP[acyl-carrier-protein] transferase | CoA + Myristoyl-ACP (n-C14:0ACP) <-> acyl carrier protein + Tetradecanoyl-CoA (n-C14:0CoA) | cytosol | 2.3.1.180 | ERR2221394.contigs.RAST.CDS.2120 | -
myristoyl-1-acylglycerol-3-phosphate O-acyltransferase | 1-tetradecanoyl-sn-glycerol 3-phosphate + Tetradecanoyl-CoA (n-C14:0CoA) -> CoA + 1,2-ditetradecanoyl-sn-glycerol 3-phosphate | cytosol | 2.3.1.51 | ERR2221394.contigs.RAST.CDS.907 or ERR2221394.contigs.RAST.CDS.1955 | -
CDP-diacylglycerol synthetase (n-C14:0) | CTP + H+ + 1,2-ditetradecanoyl-sn-glycerol 3-phosphate -> CDP-1,2-ditetradecanoylglycerol + Diphosphate | cytosol | 2.7.7.41 | ERR2221394.contigs.RAST.CDS.3640 | -
Phosphatidylglycerol synthase (n-C14:0) | CDP-1,2-ditetradecanoylglycerol + Glycerol 3-phosphate -> CMP + H+ + Phosphatidylglycerophosphate (ditetradecanoyl, n-C14:0) | cytosol | 2.7.8.5 | ERR2221394.contigs.RAST.CDS.1542 or ERR2221394.contigs.RAST.CDS.492 | -
stearoyl-1-acylglycerol-3-phosphate O-acyltransferase | 1-octadecanoyl-sn-glycerol 3-phosphate + Stearoyl-CoA (n-C18:0CoA) -> CoA + 1,2-dioctadecanoyl-sn-glycerol 3-phosphate | cytosol | 2.3.1.51 | ERR2221394.contigs.RAST.CDS.1955 or ERR2221394.contigs.RAST.CDS.907 | -
CDP-diacylglycerol synthetase (n-C18:0) | CTP + H+ + 1,2-dioctadecanoyl-sn-glycerol 3-phosphate -> CDP-1,2-dioctadecanoylglycerol + Diphosphate | cytosol | 2.7.7.41 | ERR2221394.contigs.RAST.CDS.3640 | -
Phosphatidylglycerol synthase (n-C18:0) | CDP-1,2-dioctadecanoylglycerol + Glycerol 3-phosphate -> CMP + H+ + Phosphatidylglycerophosphate (dioctadecanoyl, n-C18:0) | cytosol | 2.7.8.5 | ERR2221394.contigs.RAST.CDS.1542 or ERR2221394.contigs.RAST.CDS.492 | -
phosphatidylglycerol phosphate phosphatase (n-C18:0) | H2O + Phosphatidylglycerophosphate (dioctadecanoyl, n-C18:0) -> Phosphatidylglycerol (dioctadecanoyl, n-C18:0) + phosphate | cytosol | 3.1.3.27 | - | -
stearoyl-cardiolipin synthase | 2 Phosphatidylglycerol (dioctadecanoyl, n-C18:0) <-> cardiolipin (tetraoctadecanoyl, n-C18:0) + Glycerol | cytosol | 2.7.8.- | ERR2221394.contigs.RAST.CDS.1559 or ERR2221394.contigs.RAST.CDS.3180 | -
myristoyl-cardiolipin synthase | 2 Phosphatidylglycerol (ditetradecanoyl, n-C14:0) <-> cardiolipin (tetratetradecanoyl, n-C14:0) + Glycerol | cytosol | 2.7.8.- | ERR2221394.contigs.RAST.CDS.3180 or ERR2221394.contigs.RAST.CDS.1559 | -
palmitoyl-cardiolipin synthase | 2 Phosphatidylglycerol (dihexadecanoyl, n-C16:0) <-> cardiolipin (tetrahexadecanoyl, n-C16:0) + Glycerol | cytosol | 2.7.8.- | ERR2221394.contigs.RAST.CDS.1559 or ERR2221394.contigs.RAST.CDS.3180 | -
anteisopentadecanoyl-cardiolipin synthase | 2 Phosphatidylglycerol (12-methyl-tetradecanoyl, anteiso-C15) <-> cardiolipin (12-methyl-tetradecanoyl, anteiso-C15) + Glycerol | cytosol | 2.7.8.- | ERR2221394.contigs.RAST.CDS.3180 or ERR2221394.contigs.RAST.CDS.1559 | -
anteisoheptadecanoyl-cardiolipin synthase | 2 Phosphatidylglycerol (14-methyl-hexadecanoyl, anteiso-C17) <-> cardiolipin (14-methyl-hexadecanoyl, anteiso-C17) + Glycerol | cytosol | 2.7.8.- | ERR2221394.contigs.RAST.CDS.3180 or ERR2221394.contigs.RAST.CDS.1559 | -
isotetradecanoyl-cardiolipin synthase | 2 Phosphatidylglycerol (12-methyltridecanoyl, iso-C14) <-> cardiolipin (12-methyl-tridecanoyl, iso-C14) + Glycerol | cytosol | 2.7.8.- | ERR2221394.contigs.RAST.CDS.1559 or ERR2221394.contigs.RAST.CDS.3180 | -
isopentadecanoyl-cardiolipin synthase | 2 Phosphatidylglycerol (13-methyltetradecanoyl, iso-C15) <-> cardiolipin (13-methyl-tetradecanoyl, iso-C15) + Glycerol | cytosol | 2.7.8.- | ERR2221394.contigs.RAST.CDS.3180 or ERR2221394.contigs.RAST.CDS.1559 | -
isohexadecanoyl-cardiolipin synthase | 2 Phosphatidylglycerol (14-methylpentadecanoyl, iso-C16) <-> cardiolipin (14-methyl-pentadecanoyl, iso-C16) + Glycerol | cytosol | 2.7.8.- | ERR2221394.contigs.RAST.CDS.1559 or ERR2221394.contigs.RAST.CDS.3180 | -
isoheptadecanoyl-cardiolipin synthase | 2 Phosphatidylglycerol (15-methyl-hexadecanoyl, iso-C17) <-> cardiolipin (15-methyl-hexadecanoyl, iso-C17) + Glycerol | cytosol | 2.7.8.- | ERR2221394.contigs.RAST.CDS.1559 or ERR2221394.contigs.RAST.CDS.3180 | -
Glycerol dehydrogenase | Glycerol + NAD+ -> glycerone + H+ + NADH | cytosol | 1.1.1.6 | ERR2221394.contigs.RAST.CDS.2942 | -
Glycerol Kinase | ATP + Glycerol -> ADP + Glycerol 3-phosphate + H+ | cytosol | 2.7.1.30 | ERR2221394.contigs.RAST.CDS.1957 | -
glycerol-3-phosphate acyltransferase (C12:0) | Dodecanoyl-ACP (n-C12:0ACP) + Glycerol 3-phosphate -> 1-acyl-sn-glycerol 3-phosphate(2-) + acyl carrier protein | cytosol | 2.3.1.15 | ERR2221394.contigs.RAST.CDS.1616 and ERR2221394.contigs.RAST.CDS.2036 | -
1-tetradecanoyl-sn-glycerol 3-phosphate O-acyltransferase (n-C12:0) | 1-acyl-sn-glycerol 3-phosphate(2-) + Dodecanoyl-ACP (n-C12:0ACP) -> acyl carrier protein + 1,2-didodecanoyl-sn-glycerol 3-phosphate | cytosol | 2.3.1.51 | ERR2221394.contigs.RAST.CDS.1955 or ERR2221394.contigs.RAST.CDS.907 | -
CDP-diacylglycerol synthetase (n-C12:0) | CTP + H+ + 1,2-didodecanoyl-sn-glycerol 3-phosphate -> CDP-1,2-didodecanoylglycerol + Diphosphate | cytosol | 2.7.7.41 | ERR2221394.contigs.RAST.CDS.3640 | -
Phosphatidylglycerol synthase (n-C12:0) | CDP-1,2-didodecanoylglycerol + Glycerol 3-phosphate -> CMP + H+ + Phosphatidylglycerophosphate (didodecanoyl, n-C12:0) | cytosol | 2.7.8.5 | ERR2221394.contigs.RAST.CDS.492 or ERR2221394.contigs.RAST.CDS.1542 | -
Lysophospholipase L1 (2-acylglycerophosphotidate, n-C12:0) | 1-acyl-sn-glycerol 3-phosphate(2-) + H2O -> laurate + Glycerol 3-phosphate + H+ | cytosol | 3.1.1.5 | ERR2221394.contigs.RAST.CDS.3067 or ERR2221394.contigs.RAST.CDS.1961 | -
glycerol-3-phosphate acyltransferase (C14:0) | Glycerol 3-phosphate + Myristoyl-ACP (n-C14:0ACP) -> 1-tetradecanoyl-sn-glycerol 3-phosphate + acyl carrier protein | cytosol | 2.3.1.15 | ERR2221394.contigs.RAST.CDS.1616 and ERR2221394.contigs.RAST.CDS.2036 | -
1-tetradecanoyl-sn-glycerol 3-phosphate O-acyltransferase (n-C14:0) | 1-tetradecanoyl-sn-glycerol 3-phosphate + Myristoyl-ACP (n-C14:0ACP) -> acyl carrier protein + 1,2-ditetradecanoyl-sn-glycerol 3-phosphate | cytosol | 2.3.1.51 | ERR2221394.contigs.RAST.CDS.907 or ERR2221394.contigs.RAST.CDS.1955 | -
Lysophospholipase L1 (2-acylglycerophosphotidate, n-C14:0) | 1-tetradecanoyl-sn-glycerol 3-phosphate + H2O -> Glycerol 3-phosphate + H+ + tetradecanoate (n-C14:0) | cytosol | 3.1.1.5 | ERR2221394.contigs.RAST.CDS.1961 or ERR2221394.contigs.RAST.CDS.3067 | -
glycerol-3-phosphate acyltransferase (C14:1) | Glycerol 3-phosphate + cis-tetradec-7-enoyl-[acyl-carrier protein] (n-C14:1) -> 1-tetradec-7-enoyl-sn-glycerol 3-phosphate + acyl carrier protein | cytosol | 2.3.1.15 | ERR2221394.contigs.RAST.CDS.2036 and ERR2221394.contigs.RAST.CDS.1616 | -
1-tetradec-7-enoyl-sn-glycerol 3-phosphate O-acyltransferase (n-C14:1) | 1-tetradec-7-enoyl-sn-glycerol 3-phosphate + cis-tetradec-7-enoyl-[acyl-carrier protein] (n-C14:1) -> acyl carrier protein + 1,2-ditetradec-7-enoyl-sn-glycerol 3-phosphate | cytosol | 2.3.1.51 | ERR2221394.contigs.RAST.CDS.1955 or ERR2221394.contigs.RAST.CDS.907 | -
CDP-diacylglycerol synthetase (n-C14:1) | CTP + H+ + 1,2-ditetradec-7-enoyl-sn-glycerol 3-phosphate -> CDP-1,2-ditetradec-7-enoylglycerol + Diphosphate | cytosol | 2.7.7.41 | ERR2221394.contigs.RAST.CDS.3640 | -
Phosphatidylglycerol synthase (n-C14:1) | CDP-1,2-ditetradec-7-enoylglycerol + Glycerol 3-phosphate -> CMP + H+ + Phosphatidylglycerophosphate (ditetradec-7-enoyl, n-C14:1) | cytosol | 2.7.8.5 | ERR2221394.contigs.RAST.CDS.1542 or ERR2221394.contigs.RAST.CDS.492 | -
Lysophospholipase L1 (2-acylglycerophosphotidate, n-C14:1) | 1-tetradec-7-enoyl-sn-glycerol 3-phosphate + H2O -> Glycerol 3-phosphate + H+ + tetradecenoate (n-C14:1) | cytosol | 3.1.1.5 | ERR2221394.contigs.RAST.CDS.3067 or ERR2221394.contigs.RAST.CDS.1961 | -
glycerol-3-phosphate acyltransferase (C16:0) | Glycerol 3-phosphate + Palmitoyl-ACP (n-C16:0ACP) -> 1-hexadecanoyl-sn-glycerol 3-phosphate + acyl carrier protein | cytosol | 2.3.1.15 | ERR2221394.contigs.RAST.CDS.2036 and ERR2221394.contigs.RAST.CDS.1616 | -
palmitoyl-1-acylglycerol-3-phosphate O-acyltransferase | 1-hexadecanoyl-sn-glycerol 3-phosphate + Palmitoyl-CoA (n-C16:0CoA) -> CoA + 1,2-dihexadecanoyl-sn-glycerol 3-phosphate | cytosol | 2.3.1.51 | ERR2221394.contigs.RAST.CDS.907 or ERR2221394.contigs.RAST.CDS.1955 | -
CDP-diacylglycerol synthetase (n-C16:0) | CTP + H+ + 1,2-dihexadecanoyl-sn-glycerol 3-phosphate -> CDP-1,2-dihexadecanoylglycerol + Diphosphate | cytosol | 2.7.7.41 | ERR2221394.contigs.RAST.CDS.3640 | -
Phosphatidylglycerol synthase (n-C16:0) | CDP-1,2-dihexadecanoylglycerol + Glycerol 3-phosphate -> CMP + H+ + Phosphatidylglycerophosphate (dihexadecanoyl, n-C16:0) | cytosol | 2.7.8.5 | ERR2221394.contigs.RAST.CDS.492 or ERR2221394.contigs.RAST.CDS.1542 | -
1-hexadecanoyl-sn-glycerol 3-phosphate O-acyltransferase (n-C16:0) | 1-hexadecanoyl-sn-glycerol 3-phosphate + Palmitoyl-ACP (n-C16:0ACP) -> acyl carrier protein + 1,2-dihexadecanoyl-sn-glycerol 3-phosphate | cytosol | 2.3.1.51 | ERR2221394.contigs.RAST.CDS.907 or ERR2221394.contigs.RAST.CDS.1955 | -
Lysophospholipase L1 (2-acylglycerophosphotidate, n-C16:0) | 1-hexadecanoyl-sn-glycerol 3-phosphate + H2O -> Glycerol 3-phosphate + H+ + Hexadecanoate (n-C16:0) | cytosol | 3.1.1.5 | ERR2221394.contigs.RAST.CDS.3067 or ERR2221394.contigs.RAST.CDS.1961 | -
glycerol-3-phosphate acyltransferase (C16:1) | Glycerol 3-phosphate + cis-hexadec-9-enoyl-[acyl-carrier protein] (n-C16:1) -> 1-hexadec-9-enoyl-sn-glycerol 3-phosphate + acyl carrier protein | cytosol | 2.3.1.15 | ERR2221394.contigs.RAST.CDS.2036 and ERR2221394.contigs.RAST.CDS.1616 | -
1-hexadec-7-enoyl-sn-glycerol 3-phosphate O-acyltransferase (n-C16:1) | 1-hexadec-9-enoyl-sn-glycerol 3-phosphate + cis-hexadec-9-enoyl-[acyl-carrier protein] (n-C16:1) -> acyl carrier protein + 1,2-dihexadec-9-enoyl-sn-glycerol 3-phosphate | cytosol | 2.3.1.51 | ERR2221394.contigs.RAST.CDS.907 or ERR2221394.contigs.RAST.CDS.1955 | -
CDP-diacylglycerol synthetase (n-C16:1) | CTP + H+ + 1,2-dihexadec-9-enoyl-sn-glycerol 3-phosphate -> CDP-1,2-dihexadec-9-enoylglycerol + Diphosphate | cytosol | 2.7.7.41 | ERR2221394.contigs.RAST.CDS.3640 | -
Phosphatidylglycerol synthase (n-C16:1) | CDP-1,2-dihexadec-9-enoylglycerol + Glycerol 3-phosphate -> CMP + H+ + Phosphatidylglycerophosphate (dihexadec-9-enoyl, n-C16:1) | cytosol | 2.7.8.5 | ERR2221394.contigs.RAST.CDS.492 or ERR2221394.contigs.RAST.CDS.1542 | -
Lysophospholipase L1 (2-acylglycerophosphotidate, n-C16:1) | 1-hexadec-9-enoyl-sn-glycerol 3-phosphate + H2O -> Glycerol 3-phosphate + H+ + Hexadecenoate (n-C16:1) | cytosol | 3.1.1.5 | ERR2221394.contigs.RAST.CDS.1961 or ERR2221394.contigs.RAST.CDS.3067 | -
glycerol-3-phosphate acyltransferase (C18:0) | Glycerol 3-phosphate + Octadecanoyl-ACP (n-C18:0ACP) -> 1-octadecanoyl-sn-glycerol 3-phosphate + acyl carrier protein | cytosol | 2.3.1.15 | ERR2221394.contigs.RAST.CDS.1616 and ERR2221394.contigs.RAST.CDS.2036 | -
1-octadecanoyl-sn-glycerol 3-phosphate O-acyltransferase (n-C18:0) | 1-octadecanoyl-sn-glycerol 3-phosphate + Octadecanoyl-ACP (n-C18:0ACP) -> acyl carrier protein + 1,2-dioctadecanoyl-sn-glycerol 3-phosphate | cytosol | 2.3.1.51 | ERR2221394.contigs.RAST.CDS.1955 or ERR2221394.contigs.RAST.CDS.907 | -
Lysophospholipase L1 (2-acylglycerophosphotidate, n-C18:0) | 1-octadecanoyl-sn-glycerol 3-phosphate + H2O -> Glycerol 3-phosphate + H+ + octadecanoate (n-C18:0) | cytosol | 3.1.1.5 | ERR2221394.contigs.RAST.CDS.3067 or ERR2221394.contigs.RAST.CDS.1961 | -
glycerol-3-phosphate acyltransferase (C18:1) | Glycerol 3-phosphate + cis-octadec-11-enoyl-[acyl-carrier protein] (n-C18:1) -> 1-octadec-11-enoyl-sn-glycerol 3-phosphate + acyl carrier protein | cytosol | 2.3.1.15 | ERR2221394.contigs.RAST.CDS.2036 and ERR2221394.contigs.RAST.CDS.1616 | -
1-octadec-7-enoyl-sn-glycerol 3-phosphate O-acyltransferase (n-C18:1) | 1-octadec-11-enoyl-sn-glycerol 3-phosphate + cis-octadec-11-enoyl-[acyl-carrier protein] (n-C18:1) -> acyl carrier protein + 1,2-dioctadec-11-enoyl-sn-glycerol 3-phosphate | cytosol | 2.3.1.51 | ERR2221394.contigs.RAST.CDS.907 or ERR2221394.contigs.RAST.CDS.1955 | -
CDP-diacylglycerol synthetase (n-C18:1) | CTP + H+ + 1,2-dioctadec-11-enoyl-sn-glycerol 3-phosphate -> CDP-1,2-dioctadec-11-enoylglycerol + Diphosphate | cytosol | 2.7.7.41 | ERR2221394.contigs.RAST.CDS.3640 | -
Phosphatidylglycerol synthase (n-C18:1) | CDP-1,2-dioctadec-11-enoylglycerol + Glycerol 3-phosphate -> CMP + H+ + Phosphatidylglycerophosphate (dioctadec-11-enoyl, n-C18:1) | cytosol | 2.7.8.5 | ERR2221394.contigs.RAST.CDS.492 or ERR2221394.contigs.RAST.CDS.1542 | -
Lysophospholipase L1 (2-acylglycerophosphotidate, n-C18:1) | 1-octadec-11-enoyl-sn-glycerol 3-phosphate + H2O -> Glycerol 3-phosphate + H+ + octadecenoate (n-C18:1) | cytosol | 3.1.1.5 | ERR2221394.contigs.RAST.CDS.3067 or ERR2221394.contigs.RAST.CDS.1961 | -
anteisopentadecanoyl-glycerol-3-phosphate O-acyltransferase | fa4coa,Anteiso-C15:0 CoA Anteisopentadecanoyl-CoA + Glycerol 3-phosphate + H+ -> 1-anteisopentadecanoyl-sn-glycerol 3-phosphate (12-methyl-tetradecanoyl, anteiso-C15) + CoA | cytosol | 2.3.1.15 | ERR2221394.contigs.RAST.CDS.2036 and ERR2221394.contigs.RAST.CDS.1616 | -
anteisopentadecanoyl-1-acylglycerol-3-phosphate O-acyltransferase | 1-anteisopentadecanoyl-sn-glycerol 3-phosphate (12-methyl-tetradecanoyl, anteiso-C15) + fa4coa,Anteiso-C15:0 CoA Anteisopentadecanoyl-CoA -> CoA + H+ + 1,2-dianteisopentadecanoyl-sn-glycerol 3-phosphate (12-methyl-tetradecanoyl, anteiso-C15) | cytosol | 2.3.1.51 | ERR2221394.contigs.RAST.CDS.907 or ERR2221394.contigs.RAST.CDS.1955 | -
anteisopentadecanoyl-phosphatidate cytidylyltransferase | CTP + H+ + 1,2-dianteisopentadecanoyl-sn-glycerol 3-phosphate (12-methyl-tetradecanoyl, anteiso-C15) -> CDP-1,2-dianteisopentadecanoylglycerol (12-methyl-tetradecanoyl, anteiso-C15) + Diphosphate | cytosol | 2.7.7.41 | ERR2221394.contigs.RAST.CDS.3640 | -
anteisopentadecanoyl-CDPdiacylglycerolsn-glycerol-3-phosphate 3-phosphatidyltransferase | CDP-1,2-dianteisopentadecanoylglycerol (12-methyl-tetradecanoyl, anteiso-C15) + Glycerol 3-phosphate -> CMP + H+ + Phosphatidylglycerophosphate (12-methyl-tetradecanoyl, anteiso-C15) | cytosol | 2.7.8.5 | ERR2221394.contigs.RAST.CDS.492 or ERR2221394.contigs.RAST.CDS.1542 | -
anteisoheptadecanoyl-glycerol-3-phosphate O-acyltransferase | fa12coa,Anteiso-C17:0 CoA Anteisoheptadecanoyl-CoA + Glycerol 3-phosphate -> 1-anteisoheptadecanoyl-sn-glycerol 3-phosphate (14-methyl-hexadecanoyl, anteiso-C17) + CoA | cytosol | 2.3.1.15 | ERR2221394.contigs.RAST.CDS.1616 and ERR2221394.contigs.RAST.CDS.2036 | -
anteisoheptadecanoyl-1-acylglycerol-3-phosphate O-acyltransferase | 1-anteisoheptadecanoyl-sn-glycerol 3-phosphate (14-methyl-hexadecanoyl, anteiso-C17) + fa12coa,Anteiso-C17:0 CoA Anteisoheptadecanoyl-CoA -> CoA + 1,2-dianteisoheptadecanoyl-sn-glycerol 3-phosphate (14-methyl-hexadecanoyl, anteiso-C17) | cytosol | 2.3.1.51 | ERR2221394.contigs.RAST.CDS.1955 or ERR2221394.contigs.RAST.CDS.907 | -
anteisoheptadecanoyl-phosphatidate cytidylyltransferase | CTP + H+ + 1,2-dianteisoheptadecanoyl-sn-glycerol 3-phosphate (14-methyl-hexadecanoyl, anteiso-C17) -> CDP-1,2-dianteisoheptadecanoylglycerol (14-methyl-hexadecanoyl, anteiso-C17) + Diphosphate | cytosol | 2.7.7.41 | ERR2221394.contigs.RAST.CDS.3640 | -
anteisoheptadecanoyl-CDPdiacylglycerolsn-glycerol-3-phosphate 3-phosphatidyltransferase | CDP-1,2-dianteisoheptadecanoylglycerol (14-methyl-hexadecanoyl, anteiso-C17) + Glycerol 3-phosphate -> CMP + H+ + Phosphatidylglycerophosphate (14-methyl-hexadecanoyl, anteiso-C17) | cytosol | 2.7.8.5 | ERR2221394.contigs.RAST.CDS.492 or ERR2221394.contigs.RAST.CDS.1542 | -
anteisoheptadecanoyl-Phosphatidylglycerophosphate phosphohydrolase | H2O + Phosphatidylglycerophosphate (14-methyl-hexadecanoyl, anteiso-C17) -> Phosphatidylglycerol (14-methyl-hexadecanoyl, anteiso-C17) + phosphate | cytosol | 3.1.3.27 | - | -
anteisoheptadecanoyl-CDPdiacylglycerol-serine O-phosphatidyltransferase | CDP-1,2-dianteisoheptadecanoylglycerol (14-methyl-hexadecanoyl, anteiso-C17) + L-serine -> CMP + H+ + Phosphatidylserine (14-methyl-hexadecanoyl, anteiso-C17) | cytosol | 2.7.8.8 | - | -
anteisoheptadecanoyl-phosphatidylserine decarboxylase | H+ + Phosphatidylserine (14-methyl-hexadecanoyl, anteiso-C17) -> CO2 + Phosphatidylethanolamine (14-methyl-hexadecanoyl, anteiso-C17) | cytosol | 4.1.1.65 | - | -
isotetradecanoyl-glycerol-3-phosphate O-acyltransferase | Glycerol 3-phosphate + H+ + fa1coa,Iso-C14:0 CoA Isotetradecanoyl-CoA -> 1-isotetradecanoyl-sn-glycerol 3-phosphate (12-methyl-tridecanoyl, iso-C14) + CoA | cytosol | 2.3.1.15 | ERR2221394.contigs.RAST.CDS.2036 and ERR2221394.contigs.RAST.CDS.1616 | -
isotetradecanoyl-1-acylglycerol-3-phosphate O-acyltransferase | 1-isotetradecanoyl-sn-glycerol 3-phosphate (12-methyl-tridecanoyl, iso-C14) + fa1coa,Iso-C14:0 CoA Isotetradecanoyl-CoA -> CoA + H+ + 1,2-diisotetradecanoyl-sn-glycerol 3-phosphate (12-methyl-tridecanoyl, iso-C14) | cytosol | 2.3.1.51 | ERR2221394.contigs.RAST.CDS.1955 or ERR2221394.contigs.RAST.CDS.907 | -

Subsystem: Glycerophospholipid metabolism